nl1_transposed_filled_constrained (YahyaFarooqi/AntiGEM): Alanine and Aspartate Metabolism
Organism: Bacillus subtilis subsp. subtilis str. 168
4 reactions and 6 genes.
The model file names no subsystems; reactions are grouped by the subsystem or pathway that their identifiers have in BiGG, VMH, KEGG or MetaCyc, so a group may be only a fragment of its pathway.

1. Alanine racemase, EC 5.1.1.1
   L-Alanine ⇌ D-Alanine  (cytosol)
   Genes: alrA
   Rhea 20252, 20251; KEGG R00401; MetaNetX MNXR95693

2. L-alanine transaminase, EC 2.6.1.2
   2-Oxoglutarate + L-Alanine ⇌ L-Glutamate + Pyruvate  (cytosol)
   Genes: yugH
   Rhea 19453, 19455; KEGG R00258; MetaNetX MNXR95698

3. Aspartate transaminase, EC 2.6.1.1
   2-Oxoglutarate + L-Aspartate ⇌ L-Glutamate + Oxaloacetate  (cytosol)
   Genes: aspB
   Rhea 21824, 21827; KEGG R00355; MetaNetX MNXR96079

4. Asparagine synthase (glutamine-hydrolysing), EC 6.3.5.4
   L-Aspartate + ATP + L-Glutamine + H2O → AMP + L-Asparagine + L-Glutamate + H+ + Diphosphate  (cytosol)
   Genes: asnB or asnO or asnH
   Rhea 12231, 12229; KEGG R00578; MetaNetX MNXR96059

Genes: alrA, yugH, asnB, asnO, asnH, aspB